Folate biosynthesis in Gardnerella vaginalis
Subsystem of 2702.493 (emmamglass/bacterialvaginosis_interactions), a genome-scale metabolic model of Gardnerella vaginalis. It holds 8 reactions and 4 genes.
The model file names no subsystems; reactions are grouped by the subsystem or pathway that their identifiers have in BiGG, VMH, KEGG or MetaCyc, so a group may be only a fragment of its pathway.
The model names genes by KEGG entries, such as gvh:HMPREF9231_1112. These are probably homologs, not this organism's own genes.

1. Dihydroneopterin Aldolase, EC 4.1.2.25
   Dihydroneopterin ⇌ Glycolaldehyde + 6-hydroxymethyl dihydropterin  (cytosol)
   Genes: gvh:HMPREF9231_1112

2. 2-amino-4-hydroxy-6-hydroxymethyldihydropteridine diphosphokinase, EC 2.7.6.3
   6-hydroxymethyl dihydropterin + ATP ⇌ 2-Amino-4-hydroxy-6-hydroxymethyl-7-8-dihydropteridinediphosphate + AMP + 2 H+  (cytosol)
   Genes: gvh:HMPREF9231_1112

3. Gtp 8,9-Hydrolase, EC 3.5.4.16
   H2O + GTP → Formamidopyrimidine nucleoside triphosphate + H+  (cytosol)
   Genes: fmo:C4N19_01830

4. Formamidopyrimidine Nucleoside Triphosphate Amidohydrolase, EC 3.5.4.16
   H2O + Formamidopyrimidine nucleoside triphosphate ⇌ Formate + 2,5-Diaminopyrimidine nucleoside triphosphate + H+  (cytosol)
   Genes: fmo:C4N19_01830

5. 2,5-Diaminopyrimidine Nucleoside Triphosphate Mutase, EC 3.5.4.16
   2,5-Diaminopyrimidine nucleoside triphosphate ⇌ 2,5-Diamino-6-(5'-triphosphoryl-3',4'-trihydroxy-2'-oxopentyl)- amino-4-oxopyrimidine  (cytosol)
   Genes: fmo:C4N19_01830

6. 2-Amino-4-Hydroxy-6-(Erythro-1,2,3-Trihydroxypropyl) Dihydropteridine Triphosphate Hydrolase, EC 3.5.4.16
   2,5-Diamino-6-(5'-triphosphoryl-3',4'-trihydroxy-2'-oxopentyl)- amino-4-oxopyrimidine → 7,8-Dihydroneopterin 3'-triphosphate + H2O  (cytosol)
   Genes: fmo:C4N19_01830

7. Aminodeoxychorismate Synthase, EC 2.6.1.85
   L-Glutamine + Chorismate ⇌ ADC + L-Glutamate  (cytosol)
   Genes: rha:RHA1_ro06665

8. 7,8-dihydrofolate synthetase, EC 6.3.2.12, 6.3.2.17
   Dihydropteroate + ATP + L-Glutamate → ADP + Phosphate + H+ + Dihydrofolate  (cytosol)
   Genes: gvg:HMPREF0421_21186